One subsystem of Genome-scale model of Yarrowia lipolytica W29 (yhong075-sketch/iyali26_gem), a genome-scale metabolic model of Yarrowia lipolytica: 86 reactions and 58 genes.

1. 3',5'-cyclic-nucleotide phosphodiesterase, EC 3.1.4.17, 3.1.4.35
   H2O + 3',5'-cyclic dAMP → dAMP  (cytoplasm)
   Genes: COBRAProtein38

2. 5'-nucleotidase (dAMP), EC 3.1.3.5, 3.1.3.2, 3.1.3.31, 3.1.3.89
   H2O + dAMP → phosphate + 2'-deoxyadenosine  (cytoplasm)
   Genes: COBRAProtein871 or YALI1_C27229g

3. purine-nucleoside phosphorylase (deoxyadenosine), EC 2.4.2.1
   phosphate + 2'-deoxyadenosine ⇌ adenine + 2-deoxy-D-ribofuranose 1-phosphate  (cytoplasm)
   Genes: YALI1_F37714g

4. adenine phosphoribosyltransferase, EC 2.4.2.7
   adenine + PRPP + 5 H+_p+1 → AMP + diphosphate  (cytoplasm)
   Genes: COBRAProtein102

5. purine-nucleoside phosphorylase (adenosine), EC 2.4.2.1
   phosphate + adenosine ⇌ adenine + alpha-D-ribose 1-phosphate  (cytoplasm)
   Genes: YALI1_F37714g

6. phosphopentomutase, EC 5.4.2.2
   alpha-D-ribose 1-phosphate ⇌ ribose-5-phosphate  (cytoplasm)
   Genes: YALI1_E02832g or YALI1_E02616g

7. phosphoribosylpyrophosphate synthetase, EC 2.7.6.1
   ATP + ribose-5-phosphate → H+_p+1 + AMP + PRPP  (cytoplasm)
   Genes: (YALI1_B01428g and COBRAProtein579) or (YALI1_B01428g and YALI1_F32363g)

8. 5'-phosphoribosylformyl glycinamidine synthetase, EC 6.3.5.3
   H2O + L-glutamine + ATP + 5'-phosphoribosyl-N-formylglycineamide + H+_p+1 → phosphate + L-glutamate + ADP + 5'-phosphoribosyl-N-formylglycineamidine  (cytoplasm)
   Genes: YALI1_F37559g

9. phopshoribosylaminoimidazole synthetase, EC 6.3.3.1, 6.3.4.13
   ATP + 5'-phosphoribosyl-N-formylglycineamidine → phosphate + ADP + 5'-phosphoribosyl-5-aminoimidazole  (cytoplasm)
   Genes: COBRAProtein556

10. phosphoribosylaminoimidazole-carboxylase, EC 4.1.1.21
   H2O + CO2 + ATP + 5'-phosphoribosyl-5-aminoimidazole → 2 H+_p+1 + phosphate + ADP + phosphoribosyl-carboxy-aminoimidazole  (cytoplasm)
   Genes: YALI1_B30090g

11. adenosine monophosphate deaminase, EC 3.5.4.6, 3.5.4.17
   H+_p+1 + H2O + AMP → ammonium + IMP  (cytoplasm)
   Genes: COBRAProtein104

12. 5'-nucleotidase (IMP), EC 3.1.3.5, 3.1.3.99
   H2O + IMP → phosphate + inosine  (cytoplasm)
   Genes: COBRAProtein58

13. inosine phosphorylase, EC 2.4.2.1
   phosphate + inosine ⇌ hypoxanthine + alpha-D-ribose 1-phosphate  (cytoplasm)
   Genes: YALI1_F37714g

14. hypoxanthine phosphoribosyltransferase (Hypoxanthine), EC 2.4.2.8
   PRPP + hypoxanthine + 5 H+_p+1 → IMP + diphosphate  (cytoplasm)
   Genes: YALI1_E19958g

15. adenylosuccinate synthase, EC 6.3.4.4
   IMP + GTP + L-aspartate → 2 H+_p+1 + phosphate + adenylo-succinate + GDP  (cytoplasm)
   Genes: COBRAProtein115

16. adenylosuccinate lyase (AICAR), EC 4.3.2.2
   5'-phosphoribosyl-4-(N-succinocarboxamide)-5-aminoimidazole + 2 H+_p+1 → AICAR + fumarate  (cytoplasm)
   Genes: YALI1_B22614g

17. phosphoribosylaminoimidazolecarboxamide formyltransferase, EC 2.1.2.3
   AICAR + 10-formyl-THF ⇌ THF + phosphoribosyl-formamido-carboxamide  (cytoplasm)
   Genes: YALI1_D32209g

18. inosine monophosphate cyclohydrolase, EC 3.5.4.10
   phosphoribosyl-formamido-carboxamide ⇌ H2O + IMP  (cytoplasm)
   Genes: YALI1_D32209g

19. IMP dehydrogenase, EC 1.1.1.205
   H2O + IMP + NAD → H+_p+1 + NADH + xanthosine-5-phosphate  (cytoplasm)
   Genes: YALI1_D27148g

20. Ap4A hydrolase, EC 3.6.1.41
   H2O + P(1),P(4)-bis(5'-adenosyl) tetraphosphate + 4 H+_p+1 ⇌ 2 ADP  (cytoplasm)
   Genes: COBRAProtein172

21. ATP adenylyltransferase
   H+_p+1 + ADP + GTP → phosphate + P1-(5'-adenosyl),P4-(5'-guanosyl) tetraphosphate  (cytoplasm)
   Genes: YALI1_F37916g

22. glycinamide ribotide transformylase, EC 2.1.2.2
   10-formyl-THF + 5-phospho-ribosyl-glycineamide + H+_p+1 → 5'-phosphoribosyl-N-formylglycineamide + THF  (cytoplasm)
   Genes: YALI1_D03865g

23. guanine deaminase, EC 3.5.4.3
   H+_p+1 + H2O + guanine → ammonium + 9H-xanthine  (cytoplasm)
   Genes: COBRAProtein408

24. purine-nucleoside phosphorylase (xanthosine), EC 2.4.2.1
   phosphate + xanthosine ⇌ 9H-xanthine + alpha-D-ribose 1-phosphate  (cytoplasm)
   Genes: YALI1_F37714g

25. xanthine phosphoribosyltransferase, EC 2.4.2.8, 2.4.2.22
   PRPP + 9H-xanthine → diphosphate + xanthosine-5-phosphate  (cytoplasm)
   Genes: YALI1_E19958g

26. GMP synthase, EC 6.3.5.2
   H2O + L-glutamine + ATP + xanthosine-5-phosphate → 2 H+_p+1 + L-glutamate + AMP + GMP + diphosphate  (cytoplasm)
   Genes: COBRAProtein396

27. guanine phosphoribosyltransferase, EC 2.4.2.7, 2.4.2.-, 2.4.2.8, 2.4.2.22
   PRPP + guanine + 5 H+_p+1 → GMP + diphosphate  (cytoplasm)
   Genes: YALI1_E19958g

28. guanylate kinase, EC 2.7.4.8
   GMP + ATP ⇌ ADP + GDP  (cytoplasm)
   Genes: YALI1_C23511g

29. guanylate kinase (GMP:dATP), EC 2.7.4.8
   GMP + dATP ⇌ GDP + dADP  (cytoplasm)
   Genes: YALI1_C23511g

30. nucleoside diphosphate kinase, EC 2.7.4.6
   ATP + dADP ⇌ ADP + dATP  (cytoplasm)
   Genes: YALI1_F12874g

31. deoxyadenylate kinase, EC 2.7.4.3, 2.7.4.13, 2.7.4.4, 2.7.4.11
   dAMP + ATP ⇌ ADP + dADP  (cytoplasm)
   Genes: YALI1_F12969g or YALI1_B29895g

32. 5'-nucleotidase (GMP), EC 3.1.3.5, 3.1.3.-, 3.1.3.2
   H2O + GMP → phosphate + guanosine  (cytoplasm)
   Genes: COBRAProtein871 or YALI1_C27229g

33. gnnuc, EC 3.2.2.1, 3.2.2.8
   guanosine + H2O → D-ribose + guanine  (cytoplasm)
   Genes: YALI1_F05220g

34. purine-nucleoside phosphorylase (deoxyguanosine), EC 2.4.2.1
   phosphate + 2'-deoxyguanosine ⇌ 2-deoxy-D-ribofuranose 1-phosphate + guanine  (cytoplasm)
   Genes: YALI1_F37714g

35. purine-nucleoside phosphorylase (deoxyinosine), EC 2.4.2.1
   phosphate + 2'-deoxyinosine ⇌ 2-deoxy-D-ribofuranose 1-phosphate + hypoxanthine  (cytoplasm)
   Genes: YALI1_F37714g

36. guanosine phosphorylase, EC 2.4.2.1
   phosphate + guanosine ⇌ guanine + alpha-D-ribose 1-phosphate  (cytoplasm)
   Genes: YALI1_F37714g

37. nucleoside diphosphate kinase, EC 2.7.4.6
   ATP + dIDP ⇌ ADP + dITP + H+_p+1  (cytoplasm)
   Genes: YALI1_F12874g

38. phosphoribosyl amino imidazolesuccinocarbozamide synthetase
   ATP + L-aspartate + phosphoribosyl-carboxy-aminoimidazole ⇌ H+_p+1 + phosphate + ADP + 5'-phosphoribosyl-4-(N-succinocarboxamide)-5-aminoimidazole  (cytoplasm)
   Genes: COBRAProtein574

39. phosphoribosylpyrophosphate amidotransferase, EC 2.4.2.14
   H2O + L-glutamine + PRPP + 4 H+_p+1 → L-glutamate + diphosphate + 5-phosphoribosylamine  (cytoplasm)
   Genes: YALI1_B20153g

40. phosphoribosylglycinamidine synthetase, EC 6.3.4.13, 6.3.3.1
   ATP + L-glycine + 5-phosphoribosylamine → phosphate + ADP + 5-phospho-ribosyl-glycineamide  (cytoplasm)
   Genes: COBRAProtein556

41. glycinamide ribonucleotide transformylase, EC 2.1.2.-, 4.1.1.21
   formate + ATP + 5-phospho-ribosyl-glycineamide → phosphate + ADP + 5'-phosphoribosyl-N-formylglycineamide + H+_p+1  (cytoplasm)
   Genes: YALI1_B30090g

42. 2'-Deoxyinosine-5'-triphosphate pyrophosphohydrolase, EC 3.6.1.19, 3.6.1.66
   H2O + dITP → H+_p+1 + diphosphate + 2'-deoxyinosine-5-phosphate  (cytoplasm)
   Genes: COBRAProtein966

43. 5'-nucleotidase (XMP), EC 3.1.3.5
   H2O + xanthosine-5-phosphate → phosphate + xanthosine  (cytoplasm)
   Genes: COBRAProtein871 or YALI1_C27229g

44. xanthine dehydrogenase, EC 1.17.1.4, 1.1.1.204
   H2O + NAD + 9H-xanthine → NADH + urate  (cytoplasm)
   Genes: COBRAProtein973

45. urate oxidase, EC 1.7.3.3
   H2O + oxygen + urate → hydrogen peroxide + 5-hydroxyisourate  (cytoplasm)
   Genes: YALI1_F12895g

46. hydroxyisourate hydrolase, EC 3.5.2.17
   H2O + 5-hydroxyisourate → OHCU  (cytoplasm)
   Genes: YALI1_F29836g

47. OHCU decarboxylase, EC 4.1.1.97, 4.1.1.-
   OHCU ⇌ CO2 + allantoin  (cytoplasm)
   Genes: COBRAProtein976

48. allantoinase, EC 3.5.2.5
   H2O + allantoin ⇌ allantoate  (cytoplasm)
   Genes: YALI1_F30479g

49. allantoate amidinohydrolase, EC 3.5.3.4
   H2O + allantoate ⇌ urea + ureidoglycolic acid  (cytoplasm)
   Genes: YALI1_D22906g

50. ureidoglycolate hydrolase, EC 3.5.3.19, 4.3.2.3
   ureidoglycolic acid → glyoxylate + urea  (cytoplasm)
   Genes: YALI1_F09856g

51. adenylosuccinate lyase, EC 4.3.2.2
   adenylo-succinate ⇌ AMP + fumarate  (cytoplasm)
   Genes: YALI1_B22614g

52. 3',5'-cyclic-nucleotide phosphodiesterase, EC 3.1.4.17, 3.1.4.35
   H2O + 3',5'-cyclic IMP → IMP  (cytoplasm)
   Genes: COBRAProtein38

53. 3',5'-cyclic-nucleotide phosphodiesterase, EC 3.1.4.17, 3.1.4.35
   H2O + 3',5'-cyclic CMP → CMP  (cytoplasm)
   Genes: COBRAProtein38

54. adenosylmethionine-8-amino-7-oxononanoate transaminase, EC 2.6.1.62
   8-amino-7-oxononanoate + S-adenosyl-L-methionine ⇌ 7,8-diaminononanoate + S-adenosyl-4-methylthio-2-oxobutanoate  (cytoplasm)
   Genes: YALI1_E25585g or COBRAProtein108 or YALI1_C07360g

55. adenylate cyclase, EC 4.6.1.1
   ATP → 3',5'-cyclic AMP + diphosphate  (cytoplasm)
   Genes: YALI1_B24424g

56. 3',5'-cyclic-nucleotide phosphodiesterase, EC 3.1.4.17, 3.1.4.35
   H2O + 3',5'-cyclic AMP → AMP  (cytoplasm)
   Genes: YALI1_E38561g or COBRAProtein38

57. adenylate kinase, EC 2.7.4.3
   AMP + ATP ⇌ 2 ADP  (cytoplasm)
   Genes: COBRAProtein112 or YALI1_B29895g

58. adenylate kinase, EC 2.7.4.10
   ATP + AMP ⇌ 2 ADP  (mitochondria)
   Genes: YALI1_F33951g

59. adenylate kinase (GTP), EC 2.7.4.10
   AMP + GTP ⇌ ADP + GDP  (mitochondria)
   Genes: YALI1_F33951g

60. ATP adenylyltransferase, EC 2.7.7.53
   ATP + ADP → 4 H+_p+1 + phosphate + P(1),P(4)-bis(5'-adenosyl) tetraphosphate  (cytoplasm)
   Genes: YALI1_F37916g

61. ATP adenylyltransferase, EC 2.7.7.53
   GTP + GDP → 4 H+_p+1 + phosphate + P(1),P(4)-bis(5'-guanosyl) tetraphosphate  (cytoplasm)
   Genes: YALI1_F37916g

62. NAD nucleosidase nuclear, EC 3.2.2.5
   H2O + NAD → 2 H+_p+1 + ADP-ribose + nicotinamide  (nucleus)
   Genes: YALI1_D26320g or YALI1_D02416g or YALI1_F15334g

63. nucleoside diphosphatase, EC 3.6.1.5
   H2O + ADP → phosphate + AMP  (cytoplasm)
   Genes: YALI1_C27061g

64. nucleoside diphosphatase, EC 3.6.1.5, 3.6.1.42, 3.6.1.6
   H2O + GDP → phosphate + GMP  (cytoplasm)
   Genes: YALI1_C27061g or YALI1_A01198g

65. nucleoside diphosphate kinase, EC 2.7.4.6
   ATP + GDP ⇌ ADP + GTP  (cytoplasm)
   Genes: YALI1_F12874g

66. nucleoside triphosphatase, EC 3.6.1.5
   H2O + GTP → phosphate + GDP  (cytoplasm)
   Genes: YALI1_C27061g

67. purine-nucleoside phosphorylase (adenosine), EC 2.4.2.1
   phosphate + adenosine ⇌ adenine + alpha-D-ribose 1-phosphate  (mitochondria)
   Genes: YALI1_F37714g

68. guanosine phosphorylase, EC 2.4.2.1
   phosphate + guanosine ⇌ alpha-D-ribose 1-phosphate + guanine  (mitochondria)
   Genes: YALI1_F37714g

69. ribonucleoside-triphosphate reductase (ATP), EC 1.17.4.2
   ATP + TRX1 → H2O + dATP + TRX1-disulphide  (cytoplasm)
   Genes: YALI1_F02309g

70. ribonucleoside-triphosphate reductase (GTP), EC 1.17.4.2
   GTP + TRX1 → H2O + TRX1-disulphide + dGTP  (cytoplasm)
   Genes: YALI1_F02309g

71. nucleoside diphosphate kinase, EC 2.7.4.6
   ATP + dGDP ⇌ ADP + dGTP  (cytoplasm)
   Genes: YALI1_F12874g

72. 2'-Deoxyguanosine 5'-triphosphate diphosphohydrolase, EC 3.6.1.19, 3.6.1.66
   H2O + dGTP → diphosphate + dGMP  (cytoplasm)
   Genes: COBRAProtein966

73. deoxyguanylate kinase (dGMP:ATP), EC 2.7.4.8
   ATP + dGMP ⇌ ADP + dGDP  (cytoplasm)
   Genes: YALI1_C23511g

74. 5'-nucleotidase (dGMP), EC 3.1.3.5, 3.1.3.2, 3.1.3.31, 3.1.3.89
   H2O + dGMP → phosphate + 2'-deoxyguanosine  (cytoplasm)
   Genes: COBRAProtein871 or YALI1_C27229g

75. ribonucleotide reductase, EC 1.17.4.1
   ADP + TRX1 → H2O + dADP + TRX1-disulphide  (cytoplasm)
   Genes: YALI1_D04261g or YALI1_F39330g or YALI1_B05072g

76. ribonucleotide reductase, EC 1.17.4.1
   GDP + TRX1 → H2O + dGDP + TRX1-disulphide  (cytoplasm)
   Genes: YALI1_D04261g or YALI1_F39330g or YALI1_B05072g

77. 5'-nucleotidase (AMP), EC 3.1.3.5, 3.1.3.-, 3.1.3.1, 3.1.3.2
   H2O + AMP → phosphate + adenosine  (cytoplasm)
   Genes: COBRAProtein871 or YALI1_C27229g

78. adenosine kinase, EC 2.7.1.20
   ATP + adenosine → AMP + ADP  (cytoplasm)
   Genes: YALI1_F30754g

79. ADP-ribose ribophosphohydrolase, EC 3.6.1.13, 3.6.1.-, 3.6.1.21, 3.6.1.53
   H2O + ADP-ribose → 2 H+_p+1 + AMP + ribose-5-phosphate  (cytoplasm)
   Genes: YALI1_F33579g

80. GTP diphosphohydrolase (diphosphate-forming);, EC 3.6.1.19, 3.6.1.66
   H2O + GTP → GMP + diphosphate  (cytoplasm)
   Genes: COBRAProtein966

81. GTP diphosphate-lyase (cyclizing; 3',5'-cyclic-GMP-forming), EC 4.6.1.1
   GTP → 3',5'-cyclic GMP + diphosphate  (cytoplasm)
   Genes: YALI1_B24424g

82. 3',5'-cyclic-nucleotide phosphodiesterase, EC 3.1.4.17, 3.1.4.35
   H2O + 3',5'-cyclic GMP → GMP  (cytoplasm)
   Genes: COBRAProtein38

83. nucleoside diphosphatase, EC 3.6.1.5
   H2O + IDP → phosphate + IMP  (cytoplasm)
   Genes: YALI1_C27061g

84. nucleoside diphosphate kinase, EC 2.7.4.6
   ATP + IDP ⇌ ADP + ITP  (cytoplasm)
   Genes: YALI1_F12874g

85. nucleoside triphosphatase, EC 3.6.1.5
   H2O + ITP → phosphate + IDP  (cytoplasm)
   Genes: YALI1_C27061g

86. Inosine 5'-triphosphate pyrophosphohydrolase, EC 3.6.1.19, 3.6.1.66
   H2O + ITP → IMP + diphosphate  (cytoplasm)
   Genes: COBRAProtein966

Genes: YALI1_E38561g, COBRAProtein38, COBRAProtein58, YALI1_F37559g, COBRAProtein102, YALI1_F30754g, COBRAProtein104, YALI1_E25585g, COBRAProtein108, YALI1_C07360g, YALI1_B24424g, COBRAProtein112, YALI1_B29895g, YALI1_F33951g, YALI1_B22614g, COBRAProtein115, YALI1_D22906g, YALI1_F30479g, COBRAProtein172, YALI1_F37916g, YALI1_C23511g, YALI1_D03865g, COBRAProtein396, YALI1_F05220g, COBRAProtein408, YALI1_E19958g, YALI1_D27148g, YALI1_D32209g, YALI1_D26320g, YALI1_D02416g, YALI1_F15334g, YALI1_C27061g, YALI1_A01198g, YALI1_F12874g, COBRAProtein556, YALI1_E02832g, YALI1_E02616g, COBRAProtein574, YALI1_B30090g, YALI1_B20153g, YALI1_B01428g, COBRAProtein579, YALI1_F32363g, YALI1_F37714g, YALI1_F02309g, YALI1_D04261g, YALI1_F39330g, YALI1_B05072g, YALI1_F09856g, COBRAProtein871, YALI1_C27229g, YALI1_F12969g, YALI1_F33579g, COBRAProtein966, COBRAProtein973, YALI1_F12895g, YALI1_F29836g, COBRAProtein976

Subsystem: Purine metabolism